# Cardiolipin Biosynthesis CL(22:6(4Z,7Z,10Z,13Z,16Z,19Z)/18:0/18:1(9Z)/18:2(9Z,12Z)) (SMP0319646)

Organism: Mus musculus
Category: Metabolite Pathway / Metabolic

## Description
Cardiolipin (CL) is an important component of the inner mitochondrial membrane where it constitutes about 20% of the total lipid composition. It is essential for the optimal function of numerous enzymes that are involved in mitochondrial energy metabolism (Wikipedia). Cardiolipin biosynthesis occurs mainly in the mitochondria, but there also exists an alternative synthesis route for CDP-diacylglycerol that takes place in the endoplasmic reticulum. This second route may supplement this pathway. All membrane-localized enzymes are coloured dark green in the image. First, dihydroxyacetone phosphate (or glycerone phosphate) from glycolysis is used by the cytosolic enzyme glycerol-3-phosphate dehydrogenase [NAD(+)] to synthesize sn-glycerol 3-phosphate. Second, the mitochondrial outer membrane enzyme glycerol-3-phosphate acyltransferase esterifies an acyl-group to the sn-1 position of sn-glycerol 3-phosphate to form 1-acyl-sn-glycerol 3-phosphate (lysophosphatidic acid or LPA). Third, the enzyme 1-acyl-sn-glycerol-3-phosphate acyltransferase converts LPA into phosphatidic acid (PA or 1,2-diacyl-sn-glycerol 3-phosphate) by esterifying an acyl-group to the sn-2 position of the glycerol backbone. PA is then transferred to the inner mitochondrial membrane to continue cardiolipin synthesis. Fourth, magnesium-dependent phosphatidate cytidylyltransferase catalyzes the conversion of PA into CDP-diacylglycerol. Fifth, CDP-diacylglycerol--glycerol-3-phosphate 3-phosphatidyltransferase synthesizes phosphatidylglycerophosphate (PGP). Sixth, phosphatidylglycerophosphatase and protein-tyrosine phosphatase dephosphorylates PGP to form phosphatidylglycerol (PG). Last, cardiolipin synthase catalyzes the synthesis of cardiolipin by transferring a phosphatidyl group from a second CDP-diacylglycerol to PG. It requires a divalent metal cation cofactor.

## References
PMID 3027100, PMID 3755721, PMID 3015943, PMID 1721057, PMID 16682971, PMID 16141072